One subsystem of Lactobacillus plantarum subsp. plantarum strain wikim18 (Tjmoutinho/Lactobacillus), a genome-scale metabolic model of Lactiplantibacillus plantarum subsp. plantarum: 3 reactions and 1 gene.
The model file names no subsystems; reactions are grouped by the subsystem or pathway that their identifiers have in BiGG, VMH, KEGG or MetaCyc, so a group may be only a fragment of its pathway.

1. rxn07312, EC 2.1.1.41
   S-Adenosyl-L-methionine + Cycloartenol ⇌ S-Adenosyl-homocysteine + H+ + 24-Methylenecycloartanol  (cytosol)
   Genes: 337330_._6_._peg_._1745

2. S-Adenosyl-L-methionine:zymosterol C-methyltransferase, EC 2.1.1.41
   S-Adenosyl-L-methionine + Zymosterol ⇌ S-Adenosyl-homocysteine + H+ + Fecosterol  (cytosol)
   Genes: 337330_._6_._peg_._1745

3. (S)-2,3-Epoxysqualene mutase (cyclizing, lanosterol-forming), EC 5.4.99.7
   Lanosterol → Squalene 2,3-oxide  (cytosol)

Subsystem: Steroid biosynthesis